Organism: Saccharomyces cerevisiae S288C
Source: YMDB

Reactions of these enzymes among the pathway's metabolites
1. PA(16:1(11Z)/20:0) + Hydrogen Ion + Cytidine triphosphate => Pyrophosphate + CDP-DG(16:1(11Z)/20:0); enzyme: Phosphatidate cytidylyltransferase (CDS1), Phosphatidate cytidylyltransferase, mitochondrial (TAM41)
2. CDP-DG(16:1(11Z)/20:0) + Glycerol 3-phosphate => PGP(16:1(11Z)/20:0) + Hydrogen Ion + Cytidine monophosphate; enzyme: CDP-diacylglycerol--glycerol-3-phosphate 3-phosphatidyltransferase (PGS1)
3. PGP(16:1(11Z)/20:0) + Water => Phosphate + PG(16:1(11Z)/20:0); enzyme: Phosphatidylglycerophosphatase GEP4, mitochondrial (GEP4)
4. PG(16:1(11Z)/20:0) + CDP-DG(16:1(11Z)/20:0) => Cytidine monophosphate + Hydrogen Ion + CL(16:1(11Z)/20:0/16:1(11Z)/20:0); enzyme: Cardiolipin synthase (CRD1)
5. CL(16:1(11Z)/20:0/16:1(11Z)/20:0) => 1-MLCL(0:0/16:0/16:0/16:0); enzyme: Cld1p (N1P9W4)
6. 2-MLCL(16:0/16:0/16:0/0:0) => CL(16:1(11Z)/20:0/16:1(11Z)/20:0); enzyme: Taz1p (N1NWI7)

Proteins
Probable 1-acyl-sn-glycerol-3-phosphate acyltransferase (SLC1, YDL052C, P33333); Glycerol-3-phosphate O-acyltransferase 1 (GPT1, YBL011W, P32784); Glycerol-3-phosphate O-acyltransferase 2 (GPT2, YKR067W, P36148); Lysophospholipid acyltransferase (ALE1, YOR175C, Q08548); CDP-diacylglycerol--glycerol-3-phosphate 3-phosphatidyltransferase (PGS1, YCL004W, P25578); Phosphatidate cytidylyltransferase (CDS1, YBR029C, P38221); Cardiolipin synthase (CRD1, YDL142C, Q07560); Lipase 5 (TGL5, YOR081C, Q12043); Lipase 4 (TGL4, YKR089C, P36165); Phosphatidylglycerophosphatase GEP4, mitochondrial (GEP4, YHR100C, P38812); Taz1p (N1NWI7); Cld1p (N1P9W4); Mitochondrial distribution and morphology protein 35 (MDM35, YKL053C-A, O60200); Mitochondrial distribution and morphology protein 10 (MDM10, YAL010C, P18409); Maintenance of mitochondrial morphology protein 1 (MMM1, YLL006W, P41800); Mitochondrial distribution and morphology protein 34 (MDM34, YGL219C, P53083); Phosphatidate cytidylyltransferase, mitochondrial (TAM41, YGR046W, P53230); Protein UPS1, mitochondrial (UPS1, YLR193C, Q05776); Lysophosphatidic acid:oleoyl-CoA acyltransferase 1 (LOA1, YPR139C, Q06508); Mitochondrial distribution and morphology protein 12 (MDM12, YOL009C, Q92328)

Metabolites
Coenzyme A; Glycerol 3-phosphate; Pyrophosphate; LPA(16:0/0:0); Cytidine triphosphate; Palmityl-CoA; Dihydroxyacetone phosphate; Cytidine monophosphate; NADPH; NADP; hexadec-2-enoyl-CoA; palmitoyl-CoA; hydron; water; phosphate; PA(16:0/16:1(9Z)); CL(16:1(11Z)/20:0/16:1(11Z)/20:0); 1-MLCL(0:0/16:0/16:0/16:0); 2-MLCL(16:0/16:0/16:0/0:0); CDP-DG(16:1(11Z)/20:0); PA(16:1(11Z)/20:0); PGP(16:1(11Z)/20:0); PG(16:1(11Z)/20:0); Glycerone phosphate

Pathway: Cardiolipin Biosynthesis CL(16:1(11Z)/20:0/16:1(11Z)/20:0) (PW012776)